One subsystem of AGORA2 Salmonella enterica subsp enterica serovar Typhi str BL196, a genome-scale metabolic model of Salmonella enterica subsp enterica serovar Typhi str BL196, version 2.01: 9 reactions and 11 genes.

1. Ferrochelatase, Cytosol
   Fe2+ + Protoporphyrin -> 2 H+ + Protoheme  (cytosol)
   Genes: STBL196_RS0121070

2. Heme O synthase, EC 2.5.1.-
   Farnesyl diphosphate + H2O + Protoheme -> Heme O + Diphosphate  (cytosol)
   Genes: STBL196_RS0114320

3. glutamate-1-semialdehyde aminotransferase, EC 5.4.3.8
   L-Glutamate 1-semialdehyde <-> 5-Amino-4-oxopentanoate  (cytosol)
   Genes: STBL196_RS0109095

4. Porphobilinogen Synthase, EC 4.2.1.24
   2 5-Amino-4-oxopentanoate -> 2 H2O + H+ + Porphobilinogen  (cytosol)
   Genes: STBL196_RS0101180

5. Hydroxymethylbilane Synthase, EC 2.5.1.61, 4.3.1.8
   H2O + 4 Porphobilinogen -> Hydroxymethylbilane + 4 Ammonium  (cytosol)
   Genes: STBL196_RS0100585

6. Uroporphyrinogen-Iii Synthase, EC 4.2.1.75
   Hydroxymethylbilane -> H2O + Uroporphyrinogen III  (cytosol)
   Genes: (WP_000025500.1 or STBL196_RS0100580) or (STBL196_RS0101190 or WP_001272711.1)

7. Uroporphyrinogen Decarboxylase (Uroporphyrinogen Iii), EC 4.1.1.37
   4 H+ + Uroporphyrinogen III -> 4 CO2 + Coproporphyrinogen III  (cytosol)
   Genes: STBL196_RS0118125

8. Coproporphyrinogen Oxidase (O2 Required), EC 1.3.3.3
   Coproporphyrinogen III + 2 H+ + O2 -> 2 CO2 + 2 H2O + Protoporphyrinogen IX  (cytosol)
   Genes: STBL196_RS0121515

9. uroporphyrinogen decarboxylase (uroporphyrinogen I), EC 4.1.1.37
   UroporphyrinogenI + 4 H+ -> 4 CO2 + Coproporphyrinogen I  (cytosol)
   Genes: STBL196_RS0118125

Subsystem: Heme synthesis